Th2_SpecificModel_matlab (HelikarLab/COMO): genome-scale metabolic model of Homo sapiens
File Th2_SpecificModel_matlab.mat in the GitHub repository HelikarLab/COMO.
Recon3D_Teff_ver2_BF_g6p.xlsx

The model has 7433 reactions, 5596 metabolites and 1250 genes. Metabolites by compartment: cytoplasm 2052, extracellular 1569, mitochondrion 655, endoplasmic_reticulum 543, peroxisome 296, lysosome 227, Golgi 158, nucleus 95, mitochondrial intermembrane space 1.

Subsystems (reactions, genes):
- Exchange/demand reaction: 1789, 0
- Transport, extracellular: 1088, 108
- Fatty acid oxidation: 731, 78
- Transport, mitochondrial: 456, 33
- Drug metabolism: 411, 16
- Peptide metabolism: 242, 0
- Fatty acid synthesis: 211, 54
- Transport, endoplasmic reticular: 191, 7
- Cholesterol metabolism: 162, 32
- Transport, peroxisomal: 145, 9
- Nucleotide interconversion: 141, 96
- Miscellaneous: 105, 74
- Glycerophospholipid metabolism: 101, 100
- Transport, lysosomal: 98, 23
- Transport, golgi apparatus: 89, 5
- Transport, nuclear: 69, 0
- Eicosanoid metabolism: 67, 18
- Keratan sulfate degradation: 67, 8
- Inositol phosphate metabolism: 57, 86
- Tyrosine metabolism: 52, 27
- Folate metabolism: 47, 11
- Sphingolipid metabolism: 45, 101
- Bile acid synthesis: 44, 30
- Valine, leucine, and isoleucine metabolism: 40, 39
- Vitamin A metabolism: 40, 21
- Pentose phosphate pathway: 36, 22
- Methionine and cysteine metabolism: 33, 24
- Chondroitin sulfate degradation: 32, 4
- Glycolysis/gluconeogenesis: 32, 74
- Starch and sucrose metabolism: 32, 23
- Aminosugar metabolism: 27, 26
- Arginine and proline metabolism: 27, 19
- Purine catabolism: 25, 24
- Tryptophan metabolism: 25, 22
- Arachidonic acid metabolism: 24, 13
- Glycosphingolipid metabolism: 24, 15
- Heparan sulfate degradation: 24, 5
- Pyrimidine catabolism: 23, 21
- Pyruvate metabolism: 23, 37
- Fructose and mannose metabolism: 21, 29
- Urea cycle: 21, 7
- Lysine metabolism: 20, 35
- NAD metabolism: 20, 24
- Citric acid cycle: 19, 26
- Phenylalanine metabolism: 19, 14
- Pyrimidine synthesis: 19, 19
- Steroid metabolism: 18, 20
- Heme synthesis: 17, 8
- Ubiquinone synthesis: 17, 4
- Glycine, serine, alanine, and threonine metabolism: 16, 13
- N-glycan synthesis: 15, 1
- Propanoate metabolism: 15, 50
- Purine synthesis: 15, 9
- Phosphatidylinositol phosphate metabolism: 14, 15
- CoA synthesis: 13, 9
- Glutathione metabolism: 13, 23
- Chondroitin synthesis: 12, 11
- Dietary fiber binding: 12, 0
- Glutamate metabolism: 11, 11
- Glyoxylate and dicarboxylate metabolism: 11, 26
- Tetrahydrobiopterin metabolism: 11, 4
- Keratan sulfate synthesis: 10, 7
- R group synthesis: 10, 0
- Vitamin B6 metabolism: 10, 3
- Vitamin C metabolism: 10, 10
- Androgen and estrogen synthesis and metabolism: 9, 5
- Galactose metabolism: 9, 12
- Histidine metabolism: 9, 9
- C5-branched dibasic acid metabolism: 8, 3
- Oxidative phosphorylation: 8, 52
- Vitamin D metabolism: 8, 0
- Alanine and aspartate metabolism: 7, 6
- Beta-Alanine metabolism: 7, 10
- Linoleate metabolism: 7, 1
- O-glycan metabolism: 7, 16
- N-glycan degradation: 6, 7
- ROS detoxification: 6, 3
- Thiamine metabolism: 6, 2
- Vitamin B2 metabolism: 6, 7
- Hyaluronan metabolism: 5, 7
- N-glycan metabolism: 5, 5
- Taurine and hypotaurine metabolism: 5, 2
- Vitamin E metabolism: 5, 0
- Biotin metabolism: 4, 0
- CoA catabolism: 4, 7
- Leukotriene metabolism: 4, 16
- Squalene and cholesterol synthesis: 4, 5
- Triacylglycerol synthesis: 4, 13
- Butanoate metabolism: 3, 9
- Heme degradation: 3, 4
- Nucleotide salvage pathway: 3, 2
- D-alanine metabolism: 2, 2
- Hippurate metabolism: 2, 0
- Protein formation: 2, 0
- Xenobiotics metabolism: 2, 0
- Reactions with no subsystem: 2, 0
- beta-Alanine metabolism: 1, 5
- Blood group synthesis: 1, 0
- Cytochrome metabolism: 1, 3
- Lipoate metabolism: 1, 1
- Nucleotide metabolism: 1, 1
- Nucleotide sugar metabolism: 1, 1
- Vitamin B12 metabolism: 1, 0

Biomass reaction biomass_maintenance: 0.50563 L-Alanine + 0.35926 L-Arginine + 0.27942 L-Asparagine + 0.35261 L-Aspartate + 20.7045 Adenosine Triphosphate + 0.020401 Cholesterol + 0.011658 Cardiolipin + 0.039036 Cytidine-5'-Triphosphate + 0.046571 L-Cysteine + 0.27519 D-Glucose 6-Phosphate + 0.326 L-Glutamine + 0.38587 L-Glutamate + 0.53889 Glycine + 0.036117 Guanosine-5'-Triphosphate + 20.6508 Water + 0.12641 L-Histidine + 0.28608 L-Isoleucine + 0.54554 L-Leucine + 0.59211 L-Lysine + 0.15302 L-Methionine + 0.023315 1-Phosphatidyl-1D-Myo-Inositol + 0.15446 Phosphatidylcholine + 0.055374 Phosphatidylethanolamine + 0.002914 Phosphatidylglycerol + 0.25947 L-Phenylalanine + 0.41248 L-Proline + 0.005829 Phosphatidylserine + 0.39253 L-Serine + 0.017486 Sphingomyelin + 0.31269 L-Threonine + 0.013306 L-Tryptophan + 0.15967 L-Tyrosine + 0.053446 Uridine-5'-TrIphosphate + 0.35261 L-Valine => 20.6508 Adenosine Diphosphate + 20.6508 Proton + 20.6508 Orthophosphate

Biomass reaction biomass_maintenance_noTrTr: 20.7045 Adenosine Triphosphate + 0.020401 Cholesterol + 0.011658 Cardiolipin + 0.27519 D-Glucose 6-Phosphate + 20.6508 Water + 0.023315 1-Phosphatidyl-1D-Myo-Inositol + 0.15446 Phosphatidylcholine + 0.055374 Phosphatidylethanolamine + 0.002914 Phosphatidylglycerol + 0.005829 Phosphatidylserine + 0.017486 Sphingomyelin => 20.6508 Adenosine Diphosphate + 20.6508 Proton + 20.6508 Orthophosphate